One subsystem of AGORA2 Acinetobacter baumannii AB1H8, a genome-scale metabolic model of Acinetobacter baumannii AB1H8, version 2.01: 3 reactions and 2 genes.

reaction | equation | compartment | EC | gene rule | PMID
Guanine Phosphoribosyltransferase | Guanine + 5-Phospho-alpha-D-ribose 1-diphosphate => GMP + Diphosphate | cytosol | 2.4.2.22, 2.4.2.7, 2.4.2.8 | B820_RS0116315 | -
Hypoxanthine Phosphoribosyltransferase (Hypoxanthine) | Hypoxanthine + 5-Phospho-alpha-D-ribose 1-diphosphate => IMP + Diphosphate | cytosol | 2.4.2.8 | B820_RS0116315 | -
uracil phosphoribosyltransferase | 5-Phospho-alpha-D-ribose 1-diphosphate + uracil => Diphosphate + UMP | cytosol | 2.4.2.9 | B820_RS0111945 and unknown gene | -

Genes: B820_RS0116315, B820_RS0111945

Subsystem: Nucleotide salvage pathway